One subsystem of AGORA2 Desulfovibrio sp 6 1 46AFAA, a genome-scale metabolic model of Desulfovibrio sp 6 1 46AFAA, version 2.01: 10 reactions and 15 genes.

1. Carbamoyl-Phosphate Synthase (Glutamine-Hydrolysing), EC 6.3.5.5
   2 ATP + L-glutamine + H2O + Bicarbonate → 2 ADP + Carbamoyl phosphate + L-glutamate + 2 H+ + phosphate  (cytosol)
   Genes: HMPREF1022_RS06260 and HMPREF1022_RS06255
   Rhea 18636; KEGG R00575; MetaNetX MNXR96485

2. aspartate carbamoyltransferase, EC 2.1.3.2
   L-aspartate + Carbamoyl phosphate → N-Carbamoyl-L-aspartate + H+ + phosphate  (cytosol)
   Genes: HMPREF1022_RS10250
   Rhea 20016; KEGG R01397; MetaNetX MNXR96080

3. Dihydroorotase, EC 3.5.2.3
   (S)-dihydroorotate + H2O ⇌ N-Carbamoyl-L-aspartate + H+  (cytosol)
   Genes: HMPREF1022_RS10245
   Rhea 24299; KEGG R01993; MetaNetX MNXR97428

4. CTP Synthase (Glutamine), EC 6.3.4.2
   ATP + L-glutamine + H2O + UTP → ADP + CTP + L-glutamate + 2 H+ + phosphate  (cytosol)
   Genes: HMPREF1022_RS01935
   Rhea 26429; KEGG R00573; MetaNetX MNXR96945

5. dihydoorotic acid dehydrogenase (quinone8), EC 1.3.5.2
   (S)-dihydroorotate + Ubiquinone-8 → Orotate + Ubiquinol-8  (cytosol)
   Genes: HMPREF1022_RS10975 and (HMPREF1022_RS10980 or HMPREF1022_RS09090)
   MetaNetX MNXR68704

6. Orotidine-5-phosphate pyrophosphate phosphoribosyltransferase, EC 2.4.2.10
   Orotate + 5-Phospho-alpha-D-ribose 1-diphosphate → Orotidine 5-phosphate + Diphosphate  (cytosol)
   Genes: HMPREF1022_RS11740
   MetaNetX MNXR69599

7. Orotidine-5-Phosphate Decarboxylase, EC 4.1.1.23
   H+ + Orotidine 5-phosphate → CO2 + UMP  (cytosol)
   Genes: HMPREF1022_RS03045
   Rhea 11599; KEGG R00965; MetaNetX MNXR102190

8. dihydroorotic acid (menaquinone-8), EC 1.3.5.2
   (S)-dihydroorotate + Menaquinone 8 → Menaquinol 8 + Orotate  (cytosol)
   Genes: (HMPREF1022_RS10980 or HMPREF1022_RS09090) and HMPREF1022_RS10975
   MetaNetX MNXR26702

9. thymidine kinase GTPThymidine, EC 2.7.1.21
   GTP + Thymidine → dTMP + GDP + H+  (cytosol)

10. yUMP synthetase, EC 4.2.1.70
   alpha-D-Ribose 5-phosphate + uracil ⇌ H2O + Pseudouridine 5-phosphate  (cytosol)
   Genes: (HMPREF1022_RS15690 and HMPREF1022_RS06975) or unknown genes and (HMPREF1022_RS09190 or HMPREF1022_RS06580) and unknown genes and HMPREF1022_RS05660)
   MetaNetX MNXR70083

Genes: HMPREF1022_RS10250, HMPREF1022_RS06260, HMPREF1022_RS06255, HMPREF1022_RS01935, HMPREF1022_RS10975, HMPREF1022_RS10980, HMPREF1022_RS09090, HMPREF1022_RS10245, HMPREF1022_RS03045, HMPREF1022_RS11740, HMPREF1022_RS15690, HMPREF1022_RS06975, HMPREF1022_RS09190, HMPREF1022_RS06580, HMPREF1022_RS05660

Subsystem: Pyrimidine synthesis